Cardiolipin Biosynthesis CL(22:5(4Z,7Z,10Z,13Z,16Z)/16:0/20:3(11Z,14Z,17Z)/22:6(4Z,7Z,10Z,13Z,16Z,19Z)) (SMP0683288)

Organism: Rattus norvegicus
Category: Metabolite Pathway / Metabolic

Description
Cardiolipin (CL) is an important component of the inner mitochondrial membrane where it constitutes about 20% of the total lipid composition. It is essential for the optimal function of numerous enzymes that are involved in mitochondrial energy metabolism (Wikipedia). Cardiolipin biosynthesis occurs mainly in the mitochondria, but there also exists an alternative synthesis route for CDP-diacylglycerol that takes place in the endoplasmic reticulum. This second route may supplement this pathway. All membrane-localized enzymes are coloured dark green in the image. First, dihydroxyacetone phosphate (or glycerone phosphate) from glycolysis is used by the cytosolic enzyme glycerol-3-phosphate dehydrogenase [NAD(+)] to synthesize sn-glycerol 3-phosphate. Second, the mitochondrial outer membrane enzyme glycerol-3-phosphate acyltransferase esterifies an acyl-group to the sn-1 position of sn-glycerol 3-phosphate to form 1-acyl-sn-glycerol 3-phosphate (lysophosphatidic acid or LPA). Third, the enzyme 1-acyl-sn-glycerol-3-phosphate acyltransferase converts LPA into phosphatidic acid (PA or 1,2-diacyl-sn-glycerol 3-phosphate) by esterifying an acyl-group to the sn-2 position of the glycerol backbone. PA is then transferred to the inner mitochondrial membrane to continue cardiolipin synthesis. Fourth, magnesium-dependent phosphatidate cytidylyltransferase catalyzes the conversion of PA into CDP-diacylglycerol. Fifth, CDP-diacylglycerol--glycerol-3-phosphate 3-phosphatidyltransferase synthesizes phosphatidylglycerophosphate (PGP). Sixth, phosphatidylglycerophosphatase and protein-tyrosine phosphatase dephosphorylates PGP to form phosphatidylglycerol (PG). Last, cardiolipin synthase catalyzes the synthesis of cardiolipin by transferring a phosphatidyl group from a second CDP-diacylglycerol to PG. It requires a divalent metal cation cofactor.

References
PMID 15057822, PMID 22673903, PMID 15489334, PMID 15632090